# Fatty acid metabolism - Candidatus Nitrosymbiomonas proteolyticus
KEGG pathway npy01212
Organism: Candidatus Nitrosymbiomonas proteolyticus (Prokaryotes > Bacteria > Armatimonadota > Nitrosymbiomonas)
The steps and any description are KEGG's general ones. This genome's genes are matched to them by orthology.
Class: Pathway map

## Fatty acid biosynthesis, elongation (module M00083, complete in this genome)
1. Acetyl-[acyl-carrier protein] + Malonyl-[acyl-carrier protein] => Acetoacetyl-[acp]. Acetyl-[acyl-carrier protein] + Malonyl-[acyl-carrier protein] <=> Acetoacetyl-[acp] + CO2 + Acyl-carrier protein (R04355, EC 2.3.1.179). Catalysed by 3-oxoacyl-[acyl-carrier-protein] synthase II: NPRO_09430.
2. Acetoacetyl-[acp] => (3R)-3-Hydroxybutanoyl-[acyl-carrier protein]. (3R)-3-Hydroxybutanoyl-[acyl-carrier protein] + NADP+ <=> Acetoacetyl-[acp] + NADPH + H+ (R04533, EC 1.1.1.100). Catalysed by 3-oxoacyl-[acyl-carrier protein] reductase: NPRO_10150, NPRO_11250, NPRO_15890.
3. (3R)-3-Hydroxybutanoyl-[acyl-carrier protein] => But-2-enoyl-[acyl-carrier protein]. (3R)-3-Hydroxybutanoyl-[acyl-carrier protein] <=> But-2-enoyl-[acyl-carrier protein] + H2O (R04428, EC 4.2.1.59). Catalysed by 3-hydroxyacyl-[acyl-carrier-protein] dehydratase: NPRO_12310.
4. But-2-enoyl-[acyl-carrier protein] => Butyryl-[acp]. Butyryl-[acp] + NAD+ <=> But-2-enoyl-[acyl-carrier protein] + NADH + H+ (R04429, EC 1.3.1.9). Catalysed by enoyl-[acyl-carrier protein] reductase I: NPRO_03690. Alternatively: Butyryl-[acp] + NADP+ <=> But-2-enoyl-[acyl-carrier protein] + NADPH + H+ (R04430, EC 1.3.1.10). Catalysed by enoyl-[acyl-carrier protein] reductase I: NPRO_03690.
5. Butyryl-[acp] + Malonyl-[acyl-carrier protein] => 3-Oxohexanoyl-[acp]. Butyryl-[acp] + Malonyl-[acyl-carrier protein] <=> 3-Oxohexanoyl-[acp] + CO2 + Acyl-carrier protein (R04952, EC 2.3.1.179). Catalysed by 3-oxoacyl-[acyl-carrier-protein] synthase II: NPRO_09430.
6. 3-Oxohexanoyl-[acp] => (3R)-3-Hydroxyhexanoyl-[acyl-carrier protein]. (3R)-3-Hydroxyhexanoyl-[acyl-carrier protein] + NADP+ <=> 3-Oxohexanoyl-[acp] + NADPH + H+ (R04953, EC 1.1.1.100). Catalysed by 3-oxoacyl-[acyl-carrier protein] reductase: NPRO_10150, NPRO_11250, NPRO_15890.
7. (3R)-3-Hydroxyhexanoyl-[acyl-carrier protein] => trans-Hex-2-enoyl-[acp]. (3R)-3-Hydroxyhexanoyl-[acyl-carrier protein] <=> trans-Hex-2-enoyl-[acp] + H2O (R04954, EC 4.2.1.59). Catalysed by 3-hydroxyacyl-[acyl-carrier-protein] dehydratase: NPRO_12310.
8. trans-Hex-2-enoyl-[acp] => Hexanoyl-[acp]. Hexanoyl-[acp] + NAD+ <=> trans-Hex-2-enoyl-[acp] + NADH + H+ (R04955, EC 1.3.1.9). Catalysed by enoyl-[acyl-carrier protein] reductase I: NPRO_03690. Alternatively: Hexanoyl-[acp] + NADP+ <=> trans-Hex-2-enoyl-[acp] + NADPH + H+ (R04956, EC 1.3.1.10). Catalysed by enoyl-[acyl-carrier protein] reductase I: NPRO_03690.
9. Hexanoyl-[acp] + Malonyl-[acyl-carrier protein] => 3-Oxooctanoyl-[acp]. Hexanoyl-[acp] + Malonyl-[acyl-carrier protein] <=> 3-Oxooctanoyl-[acp] + CO2 + Acyl-carrier protein (R04957, EC 2.3.1.179). Catalysed by 3-oxoacyl-[acyl-carrier-protein] synthase II: NPRO_09430.
10. 3-Oxooctanoyl-[acp] => (3R)-3-Hydroxyoctanoyl-[acyl-carrier protein]. (3R)-3-Hydroxyoctanoyl-[acyl-carrier protein] + NADP+ <=> 3-Oxooctanoyl-[acp] + NADPH + H+ (R04536, EC 1.1.1.100). Catalysed by 3-oxoacyl-[acyl-carrier protein] reductase: NPRO_10150, NPRO_11250, NPRO_15890.
11. (3R)-3-Hydroxyoctanoyl-[acyl-carrier protein] => trans-Oct-2-enoyl-[acp]. (3R)-3-Hydroxyoctanoyl-[acyl-carrier protein] <=> trans-Oct-2-enoyl-[acp] + H2O (R04537, EC 4.2.1.59). Catalysed by 3-hydroxyacyl-[acyl-carrier-protein] dehydratase: NPRO_12310.
12. trans-Oct-2-enoyl-[acp] => Octanoyl-[acp]. Octanoyl-[acp] + NAD+ <=> trans-Oct-2-enoyl-[acp] + NADH + H+ (R04958, EC 1.3.1.9). Catalysed by enoyl-[acyl-carrier protein] reductase I: NPRO_03690. Alternatively: Octanoyl-[acp] + NADP+ <=> trans-Oct-2-enoyl-[acp] + NADPH + H+ (R04959, EC 1.3.1.10). Catalysed by enoyl-[acyl-carrier protein] reductase I: NPRO_03690.
13. Octanoyl-[acp] + Malonyl-[acyl-carrier protein] => 3-Oxodecanoyl-[acp]. Octanoyl-[acp] + Malonyl-[acyl-carrier protein] <=> 3-Oxodecanoyl-[acp] + CO2 + Acyl-carrier protein (R04960, EC 2.3.1.179). Catalysed by 3-oxoacyl-[acyl-carrier-protein] synthase II: NPRO_09430.
14. 3-Oxodecanoyl-[acp] => (3R)-3-Hydroxydecanoyl-[acyl-carrier protein]. (3R)-3-Hydroxydecanoyl-[acyl-carrier protein] + NADP+ <=> 3-Oxodecanoyl-[acp] + NADPH (R04534, EC 1.1.1.100). Catalysed by 3-oxoacyl-[acyl-carrier protein] reductase: NPRO_10150, NPRO_11250, NPRO_15890.
15. (3R)-3-Hydroxydecanoyl-[acyl-carrier protein] => trans-Dec-2-enoyl-[acp]. (3R)-3-Hydroxydecanoyl-[acyl-carrier protein] <=> trans-Dec-2-enoyl-[acp] + H2O (R04535, EC 4.2.1.59). Catalysed by 3-hydroxyacyl-[acyl-carrier-protein] dehydratase: NPRO_12310.
16. trans-Dec-2-enoyl-[acp] => Decanoyl-[acp]. Decanoyl-[acp] + NAD+ <=> trans-Dec-2-enoyl-[acp] + NADH + H+ (R04961, EC 1.3.1.9). Catalysed by enoyl-[acyl-carrier protein] reductase I: NPRO_03690. Alternatively: Decanoyl-[acp] + NADP+ <=> trans-Dec-2-enoyl-[acp] + NADPH + H+ (R04962, EC 1.3.1.10). Catalysed by enoyl-[acyl-carrier protein] reductase I: NPRO_03690.
17. Decanoyl-[acp] + Malonyl-[acyl-carrier protein] => 3-Oxododecanoyl-[acp]. Decanoyl-[acp] + Malonyl-[acyl-carrier protein] <=> 3-Oxododecanoyl-[acp] + CO2 + Acyl-carrier protein (R04963, EC 2.3.1.179). Catalysed by 3-oxoacyl-[acyl-carrier-protein] synthase II: NPRO_09430.
18. 3-Oxododecanoyl-[acp] => (3R)-3-Hydroxydodecanoyl-[acyl-carrier protein]. (3R)-3-Hydroxydodecanoyl-[acyl-carrier protein] + NADP+ <=> 3-Oxododecanoyl-[acp] + NADPH + H+ (R04964, EC 1.1.1.100). Catalysed by 3-oxoacyl-[acyl-carrier protein] reductase: NPRO_10150, NPRO_11250, NPRO_15890.
19. (3R)-3-Hydroxydodecanoyl-[acyl-carrier protein] => trans-Dodec-2-enoyl-[acp]. (3R)-3-Hydroxydodecanoyl-[acyl-carrier protein] <=> trans-Dodec-2-enoyl-[acp] + H2O (R04965, EC 4.2.1.59). Catalysed by 3-hydroxyacyl-[acyl-carrier-protein] dehydratase: NPRO_12310.
20. trans-Dodec-2-enoyl-[acp] => Dodecanoyl-[acyl-carrier protein]. Dodecanoyl-[acyl-carrier protein] + NAD+ <=> trans-Dodec-2-enoyl-[acp] + NADH + H+ (R04724, EC 1.3.1.9). Catalysed by enoyl-[acyl-carrier protein] reductase I: NPRO_03690. Alternatively: Dodecanoyl-[acyl-carrier protein] + NADP+ <=> trans-Dodec-2-enoyl-[acp] + NADPH + H+ (R04725, EC 1.3.1.10). Catalysed by enoyl-[acyl-carrier protein] reductase I: NPRO_03690.
21. Dodecanoyl-[acyl-carrier protein] + Malonyl-[acyl-carrier protein] => 3-Oxotetradecanoyl-[acp]. Dodecanoyl-[acyl-carrier protein] + Malonyl-[acyl-carrier protein] <=> 3-Oxotetradecanoyl-[acp] + CO2 + Acyl-carrier protein (R04726, EC 2.3.1.179). Catalysed by 3-oxoacyl-[acyl-carrier-protein] synthase II: NPRO_09430.
22. 3-Oxotetradecanoyl-[acp] => (3R)-3-Hydroxytetradecanoyl-[acyl-carrier protein]. (3R)-3-Hydroxytetradecanoyl-[acyl-carrier protein] + NADP+ <=> 3-Oxotetradecanoyl-[acp] + NADPH + H+ (R04566, EC 1.1.1.100). Catalysed by 3-oxoacyl-[acyl-carrier protein] reductase: NPRO_10150, NPRO_11250, NPRO_15890.
23. (3R)-3-Hydroxytetradecanoyl-[acyl-carrier protein] => trans-Tetradec-2-enoyl-[acp]. (3R)-3-Hydroxytetradecanoyl-[acyl-carrier protein] <=> trans-Tetradec-2-enoyl-[acp] + H2O (R04568, EC 4.2.1.59). Catalysed by 3-hydroxyacyl-[acyl-carrier-protein] dehydratase: NPRO_12310.
24. trans-Tetradec-2-enoyl-[acp] => Tetradecanoyl-[acp]. Tetradecanoyl-[acp] + NAD+ <=> trans-Tetradec-2-enoyl-[acp] + NADH + H+ (R04966, EC 1.3.1.9). Catalysed by enoyl-[acyl-carrier protein] reductase I: NPRO_03690. Alternatively: Tetradecanoyl-[acp] + NADP+ <=> trans-Tetradec-2-enoyl-[acp] + NADPH + H+ (R04967, EC 1.3.1.10). Catalysed by enoyl-[acyl-carrier protein] reductase I: NPRO_03690.
25. Tetradecanoyl-[acp] + Malonyl-[acyl-carrier protein] => 3-Oxohexadecanoyl-[acp]. Tetradecanoyl-[acp] + Malonyl-[acyl-carrier protein] <=> 3-Oxohexadecanoyl-[acp] + CO2 + Acyl-carrier protein (R04968, EC 2.3.1.179). Catalysed by 3-oxoacyl-[acyl-carrier-protein] synthase II: NPRO_09430.
26. 3-Oxohexadecanoyl-[acp] => (3R)-3-Hydroxypalmitoyl-[acyl-carrier protein]. (3R)-3-Hydroxypalmitoyl-[acyl-carrier protein] + NADP+ <=> 3-Oxohexadecanoyl-[acp] + NADPH + H+ (R04543, EC 1.1.1.100). Catalysed by 3-oxoacyl-[acyl-carrier protein] reductase: NPRO_10150, NPRO_11250, NPRO_15890.
27. (3R)-3-Hydroxypalmitoyl-[acyl-carrier protein] => trans-Hexadec-2-enoyl-[acp]. (3R)-3-Hydroxypalmitoyl-[acyl-carrier protein] <=> trans-Hexadec-2-enoyl-[acp] + H2O (R04544, EC 4.2.1.59). Catalysed by 3-hydroxyacyl-[acyl-carrier-protein] dehydratase: NPRO_12310.
28. trans-Hexadec-2-enoyl-[acp] => Hexadecanoyl-[acp]. Hexadecanoyl-[acp] + NAD+ <=> trans-Hexadec-2-enoyl-[acp] + NADH + H+ (R04969, EC 1.3.1.9). Catalysed by enoyl-[acyl-carrier protein] reductase I: NPRO_03690. Alternatively: Hexadecanoyl-[acp] + NADP+ <=> trans-Hexadec-2-enoyl-[acp] + NADPH + H+ (R04970, EC 1.3.1.10). Catalysed by enoyl-[acyl-carrier protein] reductase I: NPRO_03690.

## Fatty acid biosynthesis, initiation (module M00082, complete in this genome)
1. Acetyl-CoA => Malonyl-CoA. ATP + Acetyl-CoA + HCO3- <=> ADP + Orthophosphate + Malonyl-CoA (R00742, EC 6.4.1.2). Catalysed by acetyl-CoA carboxylase, biotin carboxylase subunit: NPRO_09500; acetyl-CoA carboxylase carboxyl transferase subunit alpha: NPRO_12590; acetyl-CoA carboxylase carboxyl transferase subunit beta: NPRO_12600; acetyl-CoA carboxylase biotin carboxyl carrier protein: NPRO_00510, NPRO_09520.
2. Malonyl-CoA => Malonyl-[acyl-carrier protein]. Malonyl-CoA + Acyl-carrier protein <=> CoA + Malonyl-[acyl-carrier protein] (R01626, EC 2.3.1.39). Catalysed by [acyl-carrier-protein] S-malonyltransferase: NPRO_10140.
3. From the substrate of step 1: Acetyl-CoA => Acetyl-[acyl-carrier protein]. Reaction R01624. No gene is listed for this step.
4. Acetyl-[acyl-carrier protein] + Malonyl-[acyl-carrier protein] => Acetoacetyl-[acp]. Reaction R04355 (NPRO_09430), as in step 1 of module M00083.
Alternative to steps 3-4: Acetyl-CoA + Malonyl-[acyl-carrier protein] => Acetoacetyl-[acp]. Acetyl-CoA + Malonyl-[acyl-carrier protein] <=> Acetoacetyl-[acp] + CoA + CO2 (R10707, EC 2.3.1.180). Catalysed by 3-oxoacyl-[acyl-carrier-protein] synthase III: NPRO_10120.

## Further reactions
(S)-3-Hydroxyhexadecanoyl-CoA <=> 3-Oxopalmitoyl-CoA. (S)-3-Hydroxyhexadecanoyl-CoA + NAD+ <=> 3-Oxopalmitoyl-CoA + NADH + H+ (R04737, EC 1.1.1.35). Catalysed by 3-hydroxyacyl-CoA dehydrogenase: NPRO_16090.
(S)-3-Hydroxytetradecanoyl-CoA <=> 3-Oxotetradecanoyl-CoA. (S)-3-Hydroxytetradecanoyl-CoA + NAD+ <=> 3-Oxotetradecanoyl-CoA + NADH (R04739, EC 1.1.1.35). Catalysed by 3-hydroxyacyl-CoA dehydrogenase: NPRO_16090.
(S)-3-Hydroxydodecanoyl-CoA <=> 3-Oxododecanoyl-CoA. (S)-3-Hydroxydodecanoyl-CoA + NAD+ <=> 3-Oxododecanoyl-CoA + NADH + H+ (R04741, EC 1.1.1.35). Catalysed by 3-hydroxyacyl-CoA dehydrogenase: NPRO_16090.
(S)-Hydroxydecanoyl-CoA <=> 3-Oxodecanoyl-CoA. (S)-Hydroxydecanoyl-CoA + NAD+ <=> 3-Oxodecanoyl-CoA + NADH + H+ (R04743, EC 1.1.1.35). Catalysed by 3-hydroxyacyl-CoA dehydrogenase: NPRO_16090.
(S)-3-Hydroxyoctanoyl-CoA <=> 3-Oxooctanoyl-CoA. (S)-3-Hydroxyoctanoyl-CoA + NAD+ <=> 3-Oxooctanoyl-CoA + NADH + H+ (R04745, EC 1.1.1.35). Catalysed by 3-hydroxyacyl-CoA dehydrogenase: NPRO_16090.
Hexanoyl-CoA => trans-Hex-2-enoyl-CoA. Hexanoyl-CoA + FAD <=> trans-Hex-2-enoyl-CoA + FADH2 (R04751, EC 1.3.8.1). Catalysed by butyryl-CoA dehydrogenase: NPRO_24140.
(S)-Hydroxyhexanoyl-CoA <=> 3-Oxohexanoyl-CoA. (S)-Hydroxyhexanoyl-CoA + NAD+ <=> 3-Oxohexanoyl-CoA + NADH + H+ (R04748, EC 1.1.1.35). Catalysed by 3-hydroxyacyl-CoA dehydrogenase: NPRO_16090.
3-Oxohexanoyl-CoA <=> Butanoyl-CoA + Acetyl-CoA. Acetyl-CoA + Butanoyl-CoA <=> CoA + 3-Oxohexanoyl-CoA (R01177, EC 2.3.1.9). Catalysed by acetyl-CoA C-acetyltransferase: NPRO_24980.
Butanoyl-CoA <=> Crotonoyl-CoA. Butanoyl-CoA + FAD <=> FADH2 + Crotonoyl-CoA (R01175, EC 1.3.8.1). Catalysed by butyryl-CoA dehydrogenase: NPRO_24140.
(S)-3-Hydroxybutanoyl-CoA <=> Acetoacetyl-CoA. (S)-3-Hydroxybutanoyl-CoA + NAD+ <=> Acetoacetyl-CoA + NADH + H+ (R01975, EC 1.1.1.35). Catalysed by 3-hydroxyacyl-CoA dehydrogenase: NPRO_16090.
Acetoacetyl-CoA <=> Acetyl-CoA. 2 Acetyl-CoA <=> CoA + Acetoacetyl-CoA (R00238, EC 2.3.1.9). Catalysed by acetyl-CoA C-acetyltransferase: NPRO_24980.
Hexadecanoic acid => Palmitoyl-CoA. ATP + Hexadecanoic acid + CoA <=> AMP + Palmitoyl-CoA + Diphosphate (R01280, EC 6.2.1.3). Catalysed by long-chain-fatty-acid---CoA ligase: NPRO_06590.
Hexadecanoyl-[acp] => 3-Oxostearoyl-[acp]. Hexadecanoyl-[acp] + Malonyl-[acyl-carrier protein] <=> 3-Oxostearoyl-[acp] + Acyl-carrier protein + CO2 (R07762, EC 2.3.1.179). Catalysed by 3-oxoacyl-[acyl-carrier-protein] synthase II: NPRO_09430.
3-Oxostearoyl-[acp] => (3R)-3-Hydroxyoctadecanoyl-[acyl-carrier protein]. 3-Oxostearoyl-[acp] + NADPH + H+ <=> (3R)-3-Hydroxyoctadecanoyl-[acyl-carrier protein] + NADP+ (R07763, EC 1.1.1.100). Catalysed by 3-oxoacyl-[acyl-carrier protein] reductase: NPRO_10150, NPRO_11250, NPRO_15890.
(3R)-3-Hydroxyoctadecanoyl-[acyl-carrier protein] => (2E)-Octadecenoyl-[acp]. (3R)-3-Hydroxyoctadecanoyl-[acyl-carrier protein] <=> (2E)-Octadecenoyl-[acp] + H2O (R07764, EC 2.3.1.-, 4.2.1.-). Catalysed by 3-hydroxyacyl-[acyl-carrier-protein] dehydratase: NPRO_12310.
(2E)-Octadecenoyl-[acp] => Octadecanoyl-[acyl-carrier protein]. (2E)-Octadecenoyl-[acp] + NADH + H+ <=> Octadecanoyl-[acyl-carrier protein] + NAD+ (R07765, EC 1.3.1.9). Catalysed by enoyl-[acyl-carrier protein] reductase I: NPRO_03690.

## Modules complete in this genome
beta-Oxidation, acyl-CoA synthesis (M00086)
Fatty acid biosynthesis, initiation (M00082)
Fatty acid biosynthesis, elongation (M00083)

## Related pathways
Citrate cycle (TCA cycle)
